Galactose metabolism in Enterococcus faecalis DS5
Subsystem of AGORA2 Enterococcus faecalis DS5, a genome-scale metabolic model of Enterococcus faecalis DS5, version 2.01. It holds 13 reactions and 25 genes.

1. 6-phospho-beta-galactosidase (6PGALSZ), EC 3.2.1.85
   H2O + Lactose 6-phosphate ⇌ 6-Phospho-D-galactose + D-glucose  (cytosol)

2. 6-phospho-beta-galactosidase (6PGALSZ2i), EC 3.2.1.85
   H2O + Lactose 6-phosphate ⇌ 6-Phospho-D-galactose + beta D-glucose  (cytosol)
   Genes: WP_002290548.1 or EFEG_RS12355

3. galactose-6-phosphate isomerase (GAL6PI), EC 5.3.1.26
   6-Phospho-D-galactose ⇌ D-Tagatose 6-phosphate  (cytosol)
   Genes: EFEG_RS12385 or EFEG_RS12380

4. 3-Ketolactose galactohydrolase (KLGH)
   3-Ketolactose + H2O ⇌ 3-Keto-beta-D-galactose + beta D-glucose  (cytosol)
   Genes: WP_002365776.1 or EFEG_RS20470 or WP_002391238.1

5. 2-dehydro-3-deoxy-6-phosphogalactonate aldolase (DDPGALA), EC 4.1.2.21
   2-Dehydro-3-deoxy-D-galactonate 6-phosphate ⇌ Glyceraldehyde 3-phosphate + Pyruvate  (cytosol)
   Genes: WP_002354733.1 or EFEG_RS16980

6. Tagatose-bisphosphate aldolase (TGBPA), EC 4.1.2.40
   D-Tagatose 1,6-biphosphate ⇌ Dihydroxyacetone phosphate + Glyceraldehyde 3-phosphate  (cytosol)
   Genes: EFEG_RS11545 or EFEG_RS20480 or EFEG_RS12370

7. galactonate dehydratase (GALCTND), EC 4.2.1.6
   D-Galactonate → 2-Dehydro-3-deoxy-D-galactonate + H2O  (cytosol)
   Genes: WP_002331205.1 or WP_002331205.1

8. b-galactosidase (LACZ), EC 3.2.1.23
   H2O + Lactose → D-Galactose + D-glucose  (cytosol)
   Genes: (WP_002365776.1 or EFEG_RS20470 or WP_002391238.1) or (WP_002391238.1 or EFEG_RS20470 or WP_002365776.1)

9. Galactokinase (GALK), EC 2.7.1.6
   ATP + D-Galactose → ADP + D-galactopyranose 1-phosphate + H+  (cytosol)
   Genes: EFEG_RS17255 or WP_002386588.1

10. Galactose-1-Phosphate Uridylyltransferase (GALT), EC 2.7.7.10, 2.7.7.64
   D-galactopyranose 1-phosphate + H+ + UTP ⇌ Diphosphate + UDP-D-galactose(2-)  (cytosol)
   Genes: EFEG_RS17265 or EFEG_RS14470 or WP_002380784.1 or WP_002391591.1

11. UDPglucose 4-Epimerase (UDPG4E), EC 5.1.3.2
   UDPglucose ⇌ UDP-D-galactose(2-)  (cytosol)
   Genes: EFEG_RS07220 or EFEG_RS17260 or WP_002365473.1 or EFEG_RS11815

12. UDPglucose-Hexose-1-Phosphate Uridylyltransferase (UGLT), EC 2.7.7.12
   D-galactopyranose 1-phosphate + UDPglucose ⇌ D-Glucose 1-phosphate + UDP-D-galactose(2-)  (cytosol)

13. UTP-Glucose-1-Phosphate Uridylyltransferase (GALU), EC 2.7.7.9
   D-Glucose 1-phosphate + H+ + UTP ⇌ Diphosphate + UDPglucose  (cytosol)
   Genes: EFEG_RS20195 or WP_002357314.1